Transport in Saccharomyces cerevisiae S288C (part 16 of 50)
Subsystem of modelSCE_EST (edkerk/pcSecYeastSpecies), a genome-scale metabolic model of Saccharomyces cerevisiae S288C. It holds 9745 reactions and 290 genes.
The model file names no subsystems; reactions are grouped by the subsystem or pathway that their identifiers have in BiGG, VMH, KEGG or MetaCyc, so a group may be only a fragment of its pathway.

reaction | equation | compartment | EC | gene rule | PMID
YBR046C_importing_n: Importing YBR046C into n | YBR046C_peptide [cytoplasm] => YBR046C_peptide [nucleus] | several | - | - | -
YBR046C_subunit_export_n: export YBR046C subunit from n | YBR046C_subunit [nucleus] => YBR046C_subunit [cytoplasm] | several | - | - | -
YBR058C_A_Post_translation_PSTA_sec_BIP_NEFS_complex | 2 H2O [cytoplasm] + 2 ATP [cytoplasm] + YBR058C_A_translocate_3 [cytoplasm] => 2 H+ [cytoplasm] + 2 phosphate [cytoplasm] + 2 ADP [cytoplasm] + YBR058C_A [endoplasmic reticulum] | several | - | - | -
YBR058C_A_ERADM_sec_Sbh1p_Sss1p_Ssh1p_Cdc48p_Ubx2p_Ufd1p_Npl4p_complex | 8 Ubiquitin_for_Transfer [cytoplasm] + YBR058C_A_misf_G5 [endoplasmic reticulum] => 8 Ubiquitin [cytoplasm] + YBR058C_A_misf_G6 [cytoplasm] | several | - | - | -
YBR058C_A_COPII_ERGL_sec_Sec13p_Sec31p_Sec16p_Sed4p_Sec5p_Sec17p_complex: YBR058C_A_COPII_common_ERGLA_Sec12p_Sar1p_Sec23p_Sec24p_Erv29p COPII formation | YBR058C_A_COP_coated [endoplasmic reticulum] => YBR058C_A_COP_coated [cytoplasm] | several | - | - | -
YBR058C_A_COPII_ERGL_sec_Ypt1p_Uso1p_bug1p_Bet3p_Bet5p_Trs20p_Trs23p_Trs31p_Trs33p_complex: YBR058C_A_COPII_common_ERGLA_Ypt1p_Uso1p_bug1p_Bet3p_Bet5p_Trs20p_Trs23p_Trs31p_Trs33p COPII fusion | H2O [cytoplasm] + GTP [cytoplasm] + YBR058C_A_COP_coated [cytoplasm] => H+ [cytoplasm] + phosphate [cytoplasm] + GDP [cytoplasm] + YBR058C_A [Golgi] | several | - | - | -
YBR058C_A_GLER_COPI_formation_sec_Arf1p_Gea1p_Gea2p_Rer1p_Erd2p_Cop1p_Sec26p_Sec27p_Sec21p_Ret2p_Sec28p_Ret3p_complex: YBR058C A mature GLER COPI formation Arf1p Gea1p Gea2p Rer1p Erd2p Cop1p Sec26p Sec27p Sec21p Ret2p Sec28p Ret3p | 2 H2O [cytoplasm] + 2 GTP [cytoplasm] + YBR058C_A_mature [Golgi] => 2 H+ [cytoplasm] + 2 phosphate [cytoplasm] + 2 GDP [cytoplasm] + YBR058C_A_mature_COPI_G1 [cytoplasm] | several | - | - | -
YBR058C_A_GLER_COPI_uncoating_and_fission_sec_Rer1p_Ret2p_Cop1p_Sec27p_Sec21p_Bet1p_complex: YBR058C A mature GLER COPI uncoating and fission Rer1p Ret2p Cop1p Sec27p Sec21p Bet1p | YBR058C_A_mature_COPI_G1 [cytoplasm] => YBR058C_A_mature [endoplasmic reticulum] | several | - | - | -
YBR058C_A_GLER3_Final_demand: YBR058C_A_mature_GLER3_final demand | YBR058C_A_mature [endoplasmic reticulum] => YBR058C_A_folding [endoplasmic reticulum membrane] | several | - | - | -
r_0993_1_complex_formation | YBR058C_A_folding [endoplasmic reticulum membrane] + YDR062W_folding [endoplasmic reticulum membrane] + YMR296C_folding [endoplasmic reticulum membrane] => r_0993_1_complex [cytoplasm] | several | - | - | -
YBR068C_Post_translation_PSTA_sec_BIP_NEFS_complex | 15 H2O [cytoplasm] + 15 ATP [cytoplasm] + YBR068C_translocate_3 [cytoplasm] => 15 H+ [cytoplasm] + 15 phosphate [cytoplasm] + 15 ADP [cytoplasm] + YBR068C [endoplasmic reticulum] | several | - | - | -
YBR068C_ERADL_sec_Sbh1p_Sss1p_Ssh1p_Cdc48p_Ubx2p_Ufd1p_Npl4p_complex: YBR068C_Survaliancecplx formation of misfoled protein_Yos9p_Hrd1p_Hrd3p | 8 Ubiquitin_for_Transfer [cytoplasm] + YBR068C_misf_G5 [endoplasmic reticulum] => 8 Ubiquitin [cytoplasm] + YBR068C_misf_G6 [cytoplasm] | several | - | - | -
YBR068C_COPII_ERGL_sec_Sec13p_Sec31p_Sec16p_Sed4p_Sec5p_Sec17p_complex: YBR068C_COPII_common_ERGLA_Sec12p_Sar1p_Sec23p_Sec24p_Erv29p COPII formation | YBR068C_COP_coated [endoplasmic reticulum] => YBR068C_COP_coated [cytoplasm] | several | - | - | -
YBR068C_COPII_ERGL_sec_Ypt1p_Uso1p_bug1p_Bet3p_Bet5p_Trs20p_Trs23p_Trs31p_Trs33p_complex: YBR068C_COPII_common_ERGLA_Ypt1p_Uso1p_bug1p_Bet3p_Bet5p_Trs20p_Trs23p_Trs31p_Trs33p COPII fusion | H2O [cytoplasm] + GTP [cytoplasm] + YBR068C_COP_coated [cytoplasm] => H+ [cytoplasm] + phosphate [cytoplasm] + GDP [cytoplasm] + YBR068C [Golgi] | several | - | - | -
YBR068C_LDSV_sec_Arf1p_Sec3p_Sec5p_Sec6p_Sec8p_Sec10p_Sec15p_Exo70p_Exo84p_Sec4p_Chc1p_Clc1p_complex: YBR068C mature LDSV Arf1p Sec3p Sec5p Sec6p Sec8p Sec10p Sec15p Exo70p Exo84p Sec4p Chc1p Clc1p | H2O [cytoplasm] + GTP [cytoplasm] + YBR068C_mature [Golgi] => H+ [cytoplasm] + phosphate [cytoplasm] + GDP [cytoplasm] + YBR068C_folding [cell envelope] | several | - | - | -
r_1183_1_fwd_complex_formation | YBR068C_folding [cell envelope] => r_1183_1_fwd_complex [cytoplasm] | several | - | - | -
r_1183_1_rvs_complex_formation | YBR068C_folding [cell envelope] => r_1183_1_rvs_complex [cytoplasm] | several | - | - | -
r_1192_1_fwd_complex_formation | YBR068C_folding [cell envelope] => r_1192_1_fwd_complex [cytoplasm] | several | - | - | -
r_1192_1_rvs_complex_formation | YBR068C_folding [cell envelope] => r_1192_1_rvs_complex [cytoplasm] | several | - | - | -
r_1205_1_fwd_complex_formation | YBR068C_folding [cell envelope] => r_1205_1_fwd_complex [cytoplasm] | several | - | - | -
r_1205_1_rvs_complex_formation | YBR068C_folding [cell envelope] => r_1205_1_rvs_complex [cytoplasm] | several | - | - | -
r_1211_1_fwd_complex_formation | YBR068C_folding [cell envelope] => r_1211_1_fwd_complex [cytoplasm] | several | - | - | -
r_1211_1_rvs_complex_formation | YBR068C_folding [cell envelope] => r_1211_1_rvs_complex [cytoplasm] | several | - | - | -
r_1214_1_fwd_complex_formation | YBR068C_folding [cell envelope] => r_1214_1_fwd_complex [cytoplasm] | several | - | - | -
r_1214_1_rvs_complex_formation | YBR068C_folding [cell envelope] => r_1214_1_rvs_complex [cytoplasm] | several | - | - | -
r_1215_1_fwd_complex_formation | YBR068C_folding [cell envelope] => r_1215_1_fwd_complex [cytoplasm] | several | - | - | -
r_1215_1_rvs_complex_formation | YBR068C_folding [cell envelope] => r_1215_1_rvs_complex [cytoplasm] | several | - | - | -
r_1219_1_fwd_complex_formation | YBR068C_folding [cell envelope] => r_1219_1_fwd_complex [cytoplasm] | several | - | - | -
r_1219_1_rvs_complex_formation | YBR068C_folding [cell envelope] => r_1219_1_rvs_complex [cytoplasm] | several | - | - | -
r_1223_1_fwd_complex_formation | YBR068C_folding [cell envelope] => r_1223_1_fwd_complex [cytoplasm] | several | - | - | -
r_1223_1_rvs_complex_formation | YBR068C_folding [cell envelope] => r_1223_1_rvs_complex [cytoplasm] | several | - | - | -
r_1224_1_fwd_complex_formation | YBR068C_folding [cell envelope] => r_1224_1_fwd_complex [cytoplasm] | several | - | - | -
r_1224_1_rvs_complex_formation | YBR068C_folding [cell envelope] => r_1224_1_rvs_complex [cytoplasm] | several | - | - | -
YBR069C_Post_translation_PSTA_sec_BIP_NEFS_complex | 16 H2O [cytoplasm] + 16 ATP [cytoplasm] + YBR069C_translocate_3 [cytoplasm] => 16 H+ [cytoplasm] + 16 phosphate [cytoplasm] + 16 ADP [cytoplasm] + YBR069C [endoplasmic reticulum] | several | - | - | -
YBR069C_ERADL_sec_Sbh1p_Sss1p_Ssh1p_Cdc48p_Ubx2p_Ufd1p_Npl4p_complex: YBR069C_Survaliancecplx formation of misfoled protein_Yos9p_Hrd1p_Hrd3p | 8 Ubiquitin_for_Transfer [cytoplasm] + YBR069C_misf_G5 [endoplasmic reticulum] => 8 Ubiquitin [cytoplasm] + YBR069C_misf_G6 [cytoplasm] | several | - | - | -
YBR069C_COPII_ERGL_sec_Sec13p_Sec31p_Sec16p_Sed4p_Sec5p_Sec17p_complex: YBR069C_COPII_common_ERGLA_Sec12p_Sar1p_Sec23p_Sec24p_Erv29p COPII formation | YBR069C_COP_coated [endoplasmic reticulum] => YBR069C_COP_coated [cytoplasm] | several | - | - | -
YBR069C_COPII_ERGL_sec_Ypt1p_Uso1p_bug1p_Bet3p_Bet5p_Trs20p_Trs23p_Trs31p_Trs33p_complex: YBR069C_COPII_common_ERGLA_Ypt1p_Uso1p_bug1p_Bet3p_Bet5p_Trs20p_Trs23p_Trs31p_Trs33p COPII fusion | H2O [cytoplasm] + GTP [cytoplasm] + YBR069C_COP_coated [cytoplasm] => H+ [cytoplasm] + phosphate [cytoplasm] + GDP [cytoplasm] + YBR069C [Golgi] | several | - | - | -
YBR069C_LDSV_sec_Arf1p_Sec3p_Sec5p_Sec6p_Sec8p_Sec10p_Sec15p_Exo70p_Exo84p_Sec4p_Chc1p_Clc1p_complex: YBR069C mature LDSV Arf1p Sec3p Sec5p Sec6p Sec8p Sec10p Sec15p Exo70p Exo84p Sec4p Chc1p Clc1p | H2O [cytoplasm] + GTP [cytoplasm] + YBR069C_mature [Golgi] => H+ [cytoplasm] + phosphate [cytoplasm] + GDP [cytoplasm] + YBR069C_folding [cell envelope] | several | - | - | -
r_1192_2_fwd_complex_formation | YBR069C_folding [cell envelope] => r_1192_2_fwd_complex [cytoplasm] | several | - | - | -
r_1192_2_rvs_complex_formation | YBR069C_folding [cell envelope] => r_1192_2_rvs_complex [cytoplasm] | several | - | - | -
r_1201_1_fwd_complex_formation | YBR069C_folding [cell envelope] => r_1201_1_fwd_complex [cytoplasm] | several | - | - | -
r_1201_1_rvs_complex_formation | YBR069C_folding [cell envelope] => r_1201_1_rvs_complex [cytoplasm] | several | - | - | -
r_1205_2_fwd_complex_formation | YBR069C_folding [cell envelope] => r_1205_2_fwd_complex [cytoplasm] | several | - | - | -
r_1205_2_rvs_complex_formation | YBR069C_folding [cell envelope] => r_1205_2_rvs_complex [cytoplasm] | several | - | - | -
r_1211_2_fwd_complex_formation | YBR069C_folding [cell envelope] => r_1211_2_fwd_complex [cytoplasm] | several | - | - | -
r_1211_2_rvs_complex_formation | YBR069C_folding [cell envelope] => r_1211_2_rvs_complex [cytoplasm] | several | - | - | -
r_1218_1_fwd_complex_formation | YBR069C_folding [cell envelope] => r_1218_1_fwd_complex [cytoplasm] | several | - | - | -
r_1218_1_rvs_complex_formation | YBR069C_folding [cell envelope] => r_1218_1_rvs_complex [cytoplasm] | several | - | - | -
r_1219_2_fwd_complex_formation | YBR069C_folding [cell envelope] => r_1219_2_fwd_complex [cytoplasm] | several | - | - | -
r_1219_2_rvs_complex_formation | YBR069C_folding [cell envelope] => r_1219_2_rvs_complex [cytoplasm] | several | - | - | -
r_1223_2_fwd_complex_formation | YBR069C_folding [cell envelope] => r_1223_2_fwd_complex [cytoplasm] | several | - | - | -
r_1223_2_rvs_complex_formation | YBR069C_folding [cell envelope] => r_1223_2_rvs_complex [cytoplasm] | several | - | - | -
r_1224_2_fwd_complex_formation | YBR069C_folding [cell envelope] => r_1224_2_fwd_complex [cytoplasm] | several | - | - | -
r_1224_2_rvs_complex_formation | YBR069C_folding [cell envelope] => r_1224_2_rvs_complex [cytoplasm] | several | - | - | -
YBR070C_co_translation_TC_sec_SPC_complex: YBR070C Signal peptidase | H2O [cytoplasm] + YBR070C_translocate_3 [cytoplasm] => YBR070C [endoplasmic reticulum] + YBR070C_sp [endoplasmic reticulum] | several | - | - | -
YBR070C_export_sp_to_c: YBR070C_export sp to cytosol | YBR070C_sp [endoplasmic reticulum] => YBR070C_sp [cytoplasm] | several | - | - | -
YBR070C_ERADM_sec_Sbh1p_Sss1p_Ssh1p_Cdc48p_Ubx2p_Ufd1p_Npl4p_complex | 8 Ubiquitin_for_Transfer [cytoplasm] + YBR070C_misf_G5 [endoplasmic reticulum] => 8 Ubiquitin [cytoplasm] + YBR070C_misf_G6 [cytoplasm] | several | - | - | -
YBR070C_COPII_ERGL_sec_Sec13p_Sec31p_Sec16p_Sed4p_Sec5p_Sec17p_complex: YBR070C_COPII_common_ERGLA_Sec12p_Sar1p_Sec23p_Sec24p_Erv29p COPII formation | YBR070C_COP_coated [endoplasmic reticulum] => YBR070C_COP_coated [cytoplasm] | several | - | - | -
YBR070C_COPII_ERGL_sec_Ypt1p_Uso1p_bug1p_Bet3p_Bet5p_Trs20p_Trs23p_Trs31p_Trs33p_complex: YBR070C_COPII_common_ERGLA_Ypt1p_Uso1p_bug1p_Bet3p_Bet5p_Trs20p_Trs23p_Trs31p_Trs33p COPII fusion | H2O [cytoplasm] + GTP [cytoplasm] + YBR070C_COP_coated [cytoplasm] => H+ [cytoplasm] + phosphate [cytoplasm] + GDP [cytoplasm] + YBR070C [Golgi] | several | - | - | -
YBR070C_GLER_COPI_formation_sec_Arf1p_Gea1p_Gea2p_Rer1p_Erd2p_Cop1p_Sec26p_Sec27p_Sec21p_Ret2p_Sec28p_Ret3p_complex: YBR070C mature GLER COPI formation Arf1p Gea1p Gea2p Rer1p Erd2p Cop1p Sec26p Sec27p Sec21p Ret2p Sec28p Ret3p | 2 H2O [cytoplasm] + 2 GTP [cytoplasm] + YBR070C_mature [Golgi] => 2 H+ [cytoplasm] + 2 phosphate [cytoplasm] + 2 GDP [cytoplasm] + YBR070C_mature_COPI_G1 [cytoplasm] | several | - | - | -
YBR070C_GLER_COPI_uncoating_and_fission_sec_Rer1p_Ret2p_Cop1p_Sec27p_Sec21p_Bet1p_complex: YBR070C mature GLER COPI uncoating and fission Rer1p Ret2p Cop1p Sec27p Sec21p Bet1p | YBR070C_mature_COPI_G1 [cytoplasm] => YBR070C_mature [endoplasmic reticulum] | several | - | - | -
YBR070C_GLER3_Final_demand: YBR070C_mature_GLER3_final demand | YBR070C_mature [endoplasmic reticulum] => YBR070C_folding [endoplasmic reticulum membrane] | several | - | - | -
r_4159_fwd_complex_formation | YGL047W_folding [endoplasmic reticulum] + YBR070C_folding [endoplasmic reticulum membrane] => r_4159_fwd_complex [cytoplasm] | several | - | - | -
r_4159_rvs_complex_formation | YGL047W_folding [endoplasmic reticulum] + YBR070C_folding [endoplasmic reticulum membrane] => r_4159_rvs_complex [cytoplasm] | several | - | - | -
r_4674_complex_formation | YGL047W_folding [endoplasmic reticulum] + YBR070C_folding [endoplasmic reticulum membrane] => r_4674_complex [cytoplasm] | several | - | - | -
YBR084W_importing_m: Importing YBR084W into m | YBR084W_peptide [cytoplasm] => YBR084W_peptide [mitochondrion] | several | - | - | -
YBR084W_subunit_export_m: export YBR084W subunit from m | YBR084W_subunit [mitochondrion] => YBR084W_subunit [cytoplasm] | several | - | - | -
YBR085W_importing_m: Importing YBR085W into m | YBR085W_peptide [cytoplasm] => YBR085W_peptide [mitochondrion] | several | - | - | -
YBR085W_subunit_export_m: export YBR085W subunit from m | YBR085W_subunit [mitochondrion] => YBR085W_subunit [cytoplasm] | several | - | - | -
YBR092C_co_translation_TC_sec_SPC_complex: YBR092C Signal peptidase | H2O [cytoplasm] + YBR092C_translocate_3 [cytoplasm] => YBR092C [endoplasmic reticulum] + YBR092C_sp [endoplasmic reticulum] | several | - | - | -
YBR092C_export_sp_to_c: YBR092C_export sp to cytosol | YBR092C_sp [endoplasmic reticulum] => YBR092C_sp [cytoplasm] | several | - | - | -
YBR092C_ERADL_sec_Sbh1p_Sss1p_Ssh1p_Cdc48p_Ubx2p_Ufd1p_Npl4p_complex: YBR092C_M9_Survaliancecplx formation of misfoled protein_Yos9p_Hrd1p_Hrd3p | 8 Ubiquitin_for_Transfer [cytoplasm] + YBR092C_M9_misf_G5 [endoplasmic reticulum] => 8 Ubiquitin [cytoplasm] + YBR092C_M9_misf_G6 [cytoplasm] | several | - | - | -
YBR092C_ERAD7A_sec_Dsk2p_Rad23p_Png1p_Uba1p_complex: YBR092C M9 ERAD sec Dsk2p Rad23p Png1p Uba1p complex | YBR092C_M9_misf_G6 [cytoplasm] => 24 N-acetyl-alpha-D-glucosamine 1-phosphate [cytoplasm] + 84 D-mannose [endoplasmic reticulum] + YBR092C_misfolding [cytoplasm] | several | - | - | -
YBR092C_COPII_ERGL_sec_Sec13p_Sec31p_Sec16p_Sed4p_Sec5p_Sec17p_complex: YBR092C_M8_COPII_common_ERGLA_Sec12p_Sar1p_Sec23p_Sec24p_Erv29p COPII formation | YBR092C_M8_COP_coated [endoplasmic reticulum] => YBR092C_M8_COP_coated [cytoplasm] | several | - | - | -
YBR092C_COPII_ERGL_sec_Ypt1p_Uso1p_bug1p_Bet3p_Bet5p_Trs20p_Trs23p_Trs31p_Trs33p_complex: YBR092C_M8_COPII_common_ERGLA_Ypt1p_Uso1p_bug1p_Bet3p_Bet5p_Trs20p_Trs23p_Trs31p_Trs33p COPII fusion | H2O [cytoplasm] + GTP [cytoplasm] + YBR092C_M8_COP_coated [cytoplasm] => H+ [cytoplasm] + phosphate [cytoplasm] + GDP [cytoplasm] + YBR092C_M8 [Golgi] | several | - | - | -
YBR092C_GLER_COPI_formation_sec_Arf1p_Gea1p_Gea2p_Rer1p_Erd2p_Cop1p_Sec26p_Sec27p_Sec21p_Ret2p_Sec28p_Ret3p_complex: YBR092C M8 GNG G4 mature GLER COPI formation Arf1p Gea1p Gea2p Rer1p Erd2p Cop1p Sec26p Sec27p Sec21p Ret2p Sec28p Ret3p | 2 H2O [cytoplasm] + 2 GTP [cytoplasm] + YBR092C_M8_GNG_G4_mature [Golgi] => 2 H+ [cytoplasm] + 2 phosphate [cytoplasm] + 2 GDP [cytoplasm] + YBR092C_M8_GNG_G4_mature_COPI_G1 [cytoplasm] | several | - | - | -
YBR092C_GLER_COPI_uncoating_and_fission_sec_Rer1p_Ret2p_Cop1p_Sec27p_Sec21p_Bet1p_complex: YBR092C M8 GNG G4 mature GLER COPI uncoating and fission Rer1p Ret2p Cop1p Sec27p Sec21p Bet1p | YBR092C_M8_GNG_G4_mature_COPI_G1 [cytoplasm] => YBR092C_mature [endoplasmic reticulum] | several | - | - | -
YBR093C_co_translation_TC_sec_SPC_complex: YBR093C Signal peptidase | H2O [cytoplasm] + YBR093C_translocate_3 [cytoplasm] => YBR093C [endoplasmic reticulum] + YBR093C_sp [endoplasmic reticulum] | several | - | - | -
YBR093C_export_sp_to_c: YBR093C_export sp to cytosol | YBR093C_sp [endoplasmic reticulum] => YBR093C_sp [cytoplasm] | several | - | - | -
YBR093C_ERADL_sec_Sbh1p_Sss1p_Ssh1p_Cdc48p_Ubx2p_Ufd1p_Npl4p_complex: YBR093C_M9_Survaliancecplx formation of misfoled protein_Yos9p_Hrd1p_Hrd3p | 8 Ubiquitin_for_Transfer [cytoplasm] + YBR093C_M9_misf_G5 [endoplasmic reticulum] => 8 Ubiquitin [cytoplasm] + YBR093C_M9_misf_G6 [cytoplasm] | several | - | - | -
YBR093C_ERAD7A_sec_Dsk2p_Rad23p_Png1p_Uba1p_complex: YBR093C M9 ERAD sec Dsk2p Rad23p Png1p Uba1p complex | YBR093C_M9_misf_G6 [cytoplasm] => 24 N-acetyl-alpha-D-glucosamine 1-phosphate [cytoplasm] + 84 D-mannose [endoplasmic reticulum] + YBR093C_misfolding [cytoplasm] | several | - | - | -
YBR093C_COPII_ERGL_sec_Sec13p_Sec31p_Sec16p_Sed4p_Sec5p_Sec17p_complex: YBR093C_M8_COPII_common_ERGLA_Sec12p_Sar1p_Sec23p_Sec24p_Erv29p COPII formation | YBR093C_M8_COP_coated [endoplasmic reticulum] => YBR093C_M8_COP_coated [cytoplasm] | several | - | - | -
YBR093C_COPII_ERGL_sec_Ypt1p_Uso1p_bug1p_Bet3p_Bet5p_Trs20p_Trs23p_Trs31p_Trs33p_complex: YBR093C_M8_COPII_common_ERGLA_Ypt1p_Uso1p_bug1p_Bet3p_Bet5p_Trs20p_Trs23p_Trs31p_Trs33p COPII fusion | H2O [cytoplasm] + GTP [cytoplasm] + YBR093C_M8_COP_coated [cytoplasm] => H+ [cytoplasm] + phosphate [cytoplasm] + GDP [cytoplasm] + YBR093C_M8 [Golgi] | several | - | - | -
YBR093C_HDSVI_sec_Arf1p_Pep12p_Swa2p_Chc1p_Clc1p_Apl4p_Apl2p_Apm1p_Aps1p_complex: YBR093C M8 GNG G4 mature HDSVI Arf1p Pep12p Swa2p Chc1p Clc1p Apl4p Apl2p Apm1p Aps1p | H2O [cytoplasm] + GTP [cytoplasm] + YBR093C_M8_GNG_G4_mature [Golgi] => H+ [cytoplasm] + phosphate [cytoplasm] + GDP [cytoplasm] + YBR093C_M8_GNG_G4_mature [cell envelope] | several | - | - | -
YBR093C_HDSVII_sec_Vps1p_Chc1p_Clc1p_complex: YBR093C M8 GNG G4 mature HDSVII Vps1p Chc1p Clc1p | H2O [cytoplasm] + GTP [cytoplasm] + YBR093C_M8_GNG_G4_mature [cell envelope] => H+ [cytoplasm] + phosphate [cytoplasm] + GDP [cytoplasm] + YBR093C_folding [extracellular] | several | - | - | -
r_0116_1_complex_formation | YBR093C_folding [extracellular] => r_0116_1_complex [cytoplasm] | several | - | - | -
YBR097W_Post_translation_PSTA_sec_BIP_NEFS_complex | 36 H2O [cytoplasm] + 36 ATP [cytoplasm] + YBR097W_translocate_3 [cytoplasm] => 36 H+ [cytoplasm] + 36 phosphate [cytoplasm] + 36 ADP [cytoplasm] + YBR097W [endoplasmic reticulum] | several | - | - | -
YBR097W_ERADL_sec_Sbh1p_Sss1p_Ssh1p_Cdc48p_Ubx2p_Ufd1p_Npl4p_complex: YBR097W_Survaliancecplx formation of misfoled protein_Yos9p_Hrd1p_Hrd3p | 8 Ubiquitin_for_Transfer [cytoplasm] + YBR097W_misf_G5 [endoplasmic reticulum] => 8 Ubiquitin [cytoplasm] + YBR097W_misf_G6 [cytoplasm] | several | - | - | -
YBR097W_COPII_ERGL_sec_Sec13p_Sec31p_Sec16p_Sed4p_Sec5p_Sec17p_complex: YBR097W_COPII_common_ERGLA_Sec12p_Sar1p_Sec23p_Sec24p_Erv29p COPII formation | YBR097W_COP_coated [endoplasmic reticulum] => YBR097W_COP_coated [cytoplasm] | several | - | - | -
YBR097W_COPII_ERGL_sec_Ypt1p_Uso1p_bug1p_Bet3p_Bet5p_Trs20p_Trs23p_Trs31p_Trs33p_complex: YBR097W_COPII_common_ERGLA_Ypt1p_Uso1p_bug1p_Bet3p_Bet5p_Trs20p_Trs23p_Trs31p_Trs33p COPII fusion | H2O [cytoplasm] + GTP [cytoplasm] + YBR097W_COP_coated [cytoplasm] => H+ [cytoplasm] + phosphate [cytoplasm] + GDP [cytoplasm] + YBR097W [Golgi] | several | - | - | -
YBR110W_co_translation_TC_sec_SPC_complex: YBR110W Signal peptidase | H2O [cytoplasm] + YBR110W_translocate_3 [cytoplasm] => YBR110W [endoplasmic reticulum] + YBR110W_sp [endoplasmic reticulum] | several | - | - | -
YBR110W_export_sp_to_c: YBR110W_export sp to cytosol | YBR110W_sp [endoplasmic reticulum] => YBR110W_sp [cytoplasm] | several | - | - | -
YBR110W_ERADM_sec_Sbh1p_Sss1p_Ssh1p_Cdc48p_Ubx2p_Ufd1p_Npl4p_complex: YBR110W M9 ERADM sec Sbh1p Sss1p Ssh1p Cdc48p Ubx2p Ufd1p Npl4p complex | 8 Ubiquitin_for_Transfer [cytoplasm] + YBR110W_M9_misf_G5 [endoplasmic reticulum] => 8 Ubiquitin [cytoplasm] + YBR110W_M9_misf_G6 [cytoplasm] | several | - | - | -
YBR110W_ERAD7A_sec_Dsk2p_Rad23p_Png1p_Uba1p_complex: YBR110W M9 ERAD sec Dsk2p Rad23p Png1p Uba1p complex | YBR110W_M9_misf_G6 [cytoplasm] => 6 N-acetyl-alpha-D-glucosamine 1-phosphate [cytoplasm] + 21 D-mannose [endoplasmic reticulum] + YBR110W_misfolding [cytoplasm] | several | - | - | -
YBR110W_COPII_ERGL_sec_Sec13p_Sec31p_Sec16p_Sed4p_Sec5p_Sec17p_complex: YBR110W_M8_COPII_common_ERGLA_Sec12p_Sar1p_Sec23p_Sec24p_Erv29p COPII formation | YBR110W_M8_COP_coated [endoplasmic reticulum] => YBR110W_M8_COP_coated [cytoplasm] | several | - | - | -
YBR110W_COPII_ERGL_sec_Ypt1p_Uso1p_bug1p_Bet3p_Bet5p_Trs20p_Trs23p_Trs31p_Trs33p_complex: YBR110W_M8_COPII_common_ERGLA_Ypt1p_Uso1p_bug1p_Bet3p_Bet5p_Trs20p_Trs23p_Trs31p_Trs33p COPII fusion | H2O [cytoplasm] + GTP [cytoplasm] + YBR110W_M8_COP_coated [cytoplasm] => H+ [cytoplasm] + phosphate [cytoplasm] + GDP [cytoplasm] + YBR110W_M8 [Golgi] | several | - | - | -
YBR110W_GLER_COPI_formation_sec_Arf1p_Gea1p_Gea2p_Rer1p_Erd2p_Cop1p_Sec26p_Sec27p_Sec21p_Ret2p_Sec28p_Ret3p_complex: YBR110W M8 GNG G4 mature GLER COPI formation Arf1p Gea1p Gea2p Rer1p Erd2p Cop1p Sec26p Sec27p Sec21p Ret2p Sec28p Ret3p | 2 H2O [cytoplasm] + 2 GTP [cytoplasm] + YBR110W_M8_GNG_G4_mature [Golgi] => 2 H+ [cytoplasm] + 2 phosphate [cytoplasm] + 2 GDP [cytoplasm] + YBR110W_M8_GNG_G4_mature_COPI_G1 [cytoplasm] | several | - | - | -
YBR110W_GLER_COPI_uncoating_and_fission_sec_Rer1p_Ret2p_Cop1p_Sec27p_Sec21p_Bet1p_complex: YBR110W M8 GNG G4 mature GLER COPI uncoating and fission Rer1p Ret2p Cop1p Sec27p Sec21p Bet1p | YBR110W_M8_GNG_G4_mature_COPI_G1 [cytoplasm] => YBR110W_mature [endoplasmic reticulum] | several | - | - | -
YBR110W_GLER3_Final_demand: YBR110W_M8_GNG_G4_mature_GLER3_final demand | YBR110W_mature [endoplasmic reticulum] => YBR110W_folding [endoplasmic reticulum membrane] | several | - | - | -
r_0228_complex_formation | YBR110W_folding [endoplasmic reticulum membrane] => r_0228_complex [cytoplasm] | several | - | - | -
r_4675_complex_formation | YBR110W_folding [endoplasmic reticulum membrane] => r_4675_complex [cytoplasm] | several | - | - | -
YBR111C_importing_n: Importing YBR111C into n | YBR111C_peptide [cytoplasm] => YBR111C_peptide [nucleus] | several | - | - | -
YBR111C_subunit_export_n: export YBR111C subunit from n | YBR111C_subunit [nucleus] => YBR111C_subunit [cytoplasm] | several | - | - | -
YBR117C_importing_n: Importing YBR117C into n | YBR117C_peptide [cytoplasm] => YBR117C_peptide [nucleus] | several | - | - | -
YBR117C_subunit_export_n: export YBR117C subunit from n | YBR117C_subunit [nucleus] => YBR117C_subunit [cytoplasm] | several | - | - | -
YBR127C_Post_translation_PSTA_sec_BIP_NEFS_complex | 13 H2O [cytoplasm] + 13 ATP [cytoplasm] + YBR127C_translocate_3 [cytoplasm] => 13 H+ [cytoplasm] + 13 phosphate [cytoplasm] + 13 ADP [cytoplasm] + YBR127C [endoplasmic reticulum] | several | - | - | -
YBR127C_ERADL_sec_Sbh1p_Sss1p_Ssh1p_Cdc48p_Ubx2p_Ufd1p_Npl4p_complex: YBR127C_Survaliancecplx formation of misfoled protein_Yos9p_Hrd1p_Hrd3p | 8 Ubiquitin_for_Transfer [cytoplasm] + YBR127C_misf_G5 [endoplasmic reticulum] => 8 Ubiquitin [cytoplasm] + YBR127C_misf_G6 [cytoplasm] | several | - | - | -
YBR127C_COPII_ERGL_sec_Sec13p_Sec31p_Sec16p_Sed4p_Sec5p_Sec17p_complex: YBR127C_COPII_common_ERGLA_Sec12p_Sar1p_Sec23p_Sec24p_Erv29p COPII formation | YBR127C_COP_coated [endoplasmic reticulum] => YBR127C_COP_coated [cytoplasm] | several | - | - | -
YBR127C_COPII_ERGL_sec_Ypt1p_Uso1p_bug1p_Bet3p_Bet5p_Trs20p_Trs23p_Trs31p_Trs33p_complex: YBR127C_COPII_common_ERGLA_Ypt1p_Uso1p_bug1p_Bet3p_Bet5p_Trs20p_Trs23p_Trs31p_Trs33p COPII fusion | H2O [cytoplasm] + GTP [cytoplasm] + YBR127C_COP_coated [cytoplasm] => H+ [cytoplasm] + phosphate [cytoplasm] + GDP [cytoplasm] + YBR127C [Golgi] | several | - | - | -
YBR127C_CPYI_sec_Gga1p_Gga2p_Arf1p_Apl4p_Apl2p_Apm1p_Aps1p_Chc1p_Clc1p_Pep12p_Vps45p_Vps5p_Swa2p_complex: YBR127C mature CPYI Gga1p Gga2p Arf1p Apl4p Apl2p Apm1p Aps1p Chc1p Clc1p Pep12p Vps45p Vps5p Swa2p | 4 H2O [cytoplasm] + 4 GTP [cytoplasm] + YBR127C_mature [Golgi] => 4 H+ [cytoplasm] + 4 phosphate [cytoplasm] + 4 GDP [cytoplasm] + YBR127C_mature_CPY_G1 [vacuole] | several | - | - | -
YBR127C_CPYII_sec_Vps4p_Vps27p_Apl6p_Aps3p_Apm3p_Apl5p_Vam3p_complex: YBR127C mature CPYII Vps4p Vps27p Apl6p Aps3p Apm3p Apl5p Vam3p | H2O [cytoplasm] + ATP [cytoplasm] + YBR127C_mature_CPY_G1 [vacuole] => H+ [cytoplasm] + phosphate [cytoplasm] + ADP [cytoplasm] + YBR127C_folding [vacuole] | several | - | - | -
YBR132C_Post_translation_PSTA_sec_BIP_NEFS_complex | 15 H2O [cytoplasm] + 15 ATP [cytoplasm] + YBR132C_translocate_3 [cytoplasm] => 15 H+ [cytoplasm] + 15 phosphate [cytoplasm] + 15 ADP [cytoplasm] + YBR132C [endoplasmic reticulum] | several | - | - | -
YBR132C_ERADL_sec_Sbh1p_Sss1p_Ssh1p_Cdc48p_Ubx2p_Ufd1p_Npl4p_complex: YBR132C_Survaliancecplx formation of misfoled protein_Yos9p_Hrd1p_Hrd3p | 8 Ubiquitin_for_Transfer [cytoplasm] + YBR132C_misf_G5 [endoplasmic reticulum] => 8 Ubiquitin [cytoplasm] + YBR132C_misf_G6 [cytoplasm] | several | - | - | -
YBR132C_COPII_ERGL_sec_Sec13p_Sec31p_Sec16p_Sed4p_Sec5p_Sec17p_complex: YBR132C_COPII_common_ERGLA_Sec12p_Sar1p_Sec23p_Sec24p_Erv29p COPII formation | YBR132C_COP_coated [endoplasmic reticulum] => YBR132C_COP_coated [cytoplasm] | several | - | - | -
YBR132C_COPII_ERGL_sec_Ypt1p_Uso1p_bug1p_Bet3p_Bet5p_Trs20p_Trs23p_Trs31p_Trs33p_complex: YBR132C_COPII_common_ERGLA_Ypt1p_Uso1p_bug1p_Bet3p_Bet5p_Trs20p_Trs23p_Trs31p_Trs33p COPII fusion | H2O [cytoplasm] + GTP [cytoplasm] + YBR132C_COP_coated [cytoplasm] => H+ [cytoplasm] + phosphate [cytoplasm] + GDP [cytoplasm] + YBR132C [Golgi] | several | - | - | -
YBR132C_LDSV_sec_Arf1p_Sec3p_Sec5p_Sec6p_Sec8p_Sec10p_Sec15p_Exo70p_Exo84p_Sec4p_Chc1p_Clc1p_complex: YBR132C mature LDSV Arf1p Sec3p Sec5p Sec6p Sec8p Sec10p Sec15p Exo70p Exo84p Sec4p Chc1p Clc1p | H2O [cytoplasm] + GTP [cytoplasm] + YBR132C_mature [Golgi] => H+ [cytoplasm] + phosphate [cytoplasm] + GDP [cytoplasm] + YBR132C_folding [cell envelope] | several | - | - | -
r_1191_fwd_complex_formation | YBR132C_folding [cell envelope] => r_1191_fwd_complex [cytoplasm] | several | - | - | -
r_1191_rvs_complex_formation | YBR132C_folding [cell envelope] => r_1191_rvs_complex [cytoplasm] | several | - | - | -
r_1260_1_fwd_complex_formation | YBR132C_folding [cell envelope] => r_1260_1_fwd_complex [cytoplasm] | several | - | - | -
r_1260_1_rvs_complex_formation | YBR132C_folding [cell envelope] => r_1260_1_rvs_complex [cytoplasm] | several | - | - | -
YBR145W_importing_n: Importing YBR145W into n | YBR145W_peptide [cytoplasm] => YBR145W_peptide [nucleus] | several | - | - | -
YBR145W_subunit_export_n: export YBR145W subunit from n | YBR145W_subunit [nucleus] => YBR145W_subunit [cytoplasm] | several | - | - | -
YBR147W_importing_m: Importing YBR147W into m | YBR147W_peptide [cytoplasm] => YBR147W_peptide [mitochondrion] | several | - | - | -
YBR147W_subunit_export_m: export YBR147W subunit from m | YBR147W_subunit [mitochondrion] => YBR147W_subunit [cytoplasm] | several | - | - | -
YBR159W_co_translation_TC_sec_SPC_complex: YBR159W Signal peptidase | H2O [cytoplasm] + YBR159W_translocate_3 [cytoplasm] => YBR159W [endoplasmic reticulum] + YBR159W_sp [endoplasmic reticulum] | several | - | - | -
YBR159W_export_sp_to_c: YBR159W_export sp to cytosol | YBR159W_sp [endoplasmic reticulum] => YBR159W_sp [cytoplasm] | several | - | - | -
YBR159W_ERADM_sec_Sbh1p_Sss1p_Ssh1p_Cdc48p_Ubx2p_Ufd1p_Npl4p_complex | 8 Ubiquitin_for_Transfer [cytoplasm] + YBR159W_misf_G5 [endoplasmic reticulum] => 8 Ubiquitin [cytoplasm] + YBR159W_misf_G6 [cytoplasm] | several | - | - | -
YBR159W_COPII_ERGL_sec_Sec13p_Sec31p_Sec16p_Sed4p_Sec5p_Sec17p_complex: YBR159W_COPII_common_ERGLA_Sec12p_Sar1p_Sec23p_Sec24p_Erv29p COPII formation | YBR159W_COP_coated [endoplasmic reticulum] => YBR159W_COP_coated [cytoplasm] | several | - | - | -
YBR159W_COPII_ERGL_sec_Ypt1p_Uso1p_bug1p_Bet3p_Bet5p_Trs20p_Trs23p_Trs31p_Trs33p_complex: YBR159W_COPII_common_ERGLA_Ypt1p_Uso1p_bug1p_Bet3p_Bet5p_Trs20p_Trs23p_Trs31p_Trs33p COPII fusion | H2O [cytoplasm] + GTP [cytoplasm] + YBR159W_COP_coated [cytoplasm] => H+ [cytoplasm] + phosphate [cytoplasm] + GDP [cytoplasm] + YBR159W [Golgi] | several | - | - | -
YBR159W_GLER_COPI_formation_sec_Arf1p_Gea1p_Gea2p_Rer1p_Erd2p_Cop1p_Sec26p_Sec27p_Sec21p_Ret2p_Sec28p_Ret3p_complex: YBR159W mature GLER COPI formation Arf1p Gea1p Gea2p Rer1p Erd2p Cop1p Sec26p Sec27p Sec21p Ret2p Sec28p Ret3p | 2 H2O [cytoplasm] + 2 GTP [cytoplasm] + YBR159W_mature [Golgi] => 2 H+ [cytoplasm] + 2 phosphate [cytoplasm] + 2 GDP [cytoplasm] + YBR159W_mature_COPI_G1 [cytoplasm] | several | - | - | -
YBR159W_GLER_COPI_uncoating_and_fission_sec_Rer1p_Ret2p_Cop1p_Sec27p_Sec21p_Bet1p_complex: YBR159W mature GLER COPI uncoating and fission Rer1p Ret2p Cop1p Sec27p Sec21p Bet1p | YBR159W_mature_COPI_G1 [cytoplasm] => YBR159W_mature [endoplasmic reticulum] | several | - | - | -
YBR159W_GLER3_Final_demand: YBR159W_mature_GLER3_final demand | YBR159W_mature [endoplasmic reticulum] => YBR159W_folding [endoplasmic reticulum membrane] | several | - | - | -
r_2161_complex_formation | YBR159W_folding [endoplasmic reticulum membrane] => r_2161_complex [cytoplasm] | several | - | - | -
r_2162_complex_formation | YBR159W_folding [endoplasmic reticulum membrane] => r_2162_complex [cytoplasm] | several | - | - | -
r_2163_complex_formation | YBR159W_folding [endoplasmic reticulum membrane] => r_2163_complex [cytoplasm] | several | - | - | -
r_2164_complex_formation | YBR159W_folding [endoplasmic reticulum membrane] => r_2164_complex [cytoplasm] | several | - | - | -
r_2165_complex_formation | YBR159W_folding [endoplasmic reticulum membrane] => r_2165_complex [cytoplasm] | several | - | - | -
r_2166_complex_formation | YBR159W_folding [endoplasmic reticulum membrane] => r_2166_complex [cytoplasm] | several | - | - | -
r_2167_complex_formation | YBR159W_folding [endoplasmic reticulum membrane] => r_2167_complex [cytoplasm] | several | - | - | -
YBR161W_co_translation_TC_sec_SPC_complex: YBR161W Signal peptidase | H2O [cytoplasm] + YBR161W_translocate_3 [cytoplasm] => YBR161W [endoplasmic reticulum] + YBR161W_sp [endoplasmic reticulum] | several | - | - | -
YBR161W_export_sp_to_c: YBR161W_export sp to cytosol | YBR161W_sp [endoplasmic reticulum] => YBR161W_sp [cytoplasm] | several | - | - | -
YBR161W_ERADL_sec_Sbh1p_Sss1p_Ssh1p_Cdc48p_Ubx2p_Ufd1p_Npl4p_complex: YBR161W_Survaliancecplx formation of misfoled protein_Yos9p_Hrd1p_Hrd3p | 8 Ubiquitin_for_Transfer [cytoplasm] + YBR161W_misf_G5 [endoplasmic reticulum] => 8 Ubiquitin [cytoplasm] + YBR161W_misf_G6 [cytoplasm] | several | - | - | -
YBR161W_COPII_ERGL_sec_Sec13p_Sec31p_Sec16p_Sed4p_Sec5p_Sec17p_complex: YBR161W_COPII_common_ERGLA_Sec12p_Sar1p_Sec23p_Sec24p_Erv29p COPII formation | YBR161W_COP_coated [endoplasmic reticulum] => YBR161W_COP_coated [cytoplasm] | several | - | - | -
YBR161W_COPII_ERGL_sec_Ypt1p_Uso1p_bug1p_Bet3p_Bet5p_Trs20p_Trs23p_Trs31p_Trs33p_complex: YBR161W_COPII_common_ERGLA_Ypt1p_Uso1p_bug1p_Bet3p_Bet5p_Trs20p_Trs23p_Trs31p_Trs33p COPII fusion | H2O [cytoplasm] + GTP [cytoplasm] + YBR161W_COP_coated [cytoplasm] => H+ [cytoplasm] + phosphate [cytoplasm] + GDP [cytoplasm] + YBR161W [Golgi] | several | - | - | -
YBR161W_ALPtransport_sec_Apl6p_Aps3p_Apm3p_Apl5p_Vam3p_Clc1p_Chc1p_Arf1p_Swa2p_Vps1p_complex: YBR161W_mature_Direct vacuol transit pathway_Apl6p_Aps3p_Apm3p_Apl5p_Vam3p_Clc1p_Chc1p_Arf1p_Swa2p_Vps1p | 4 H2O [cytoplasm] + 4 GTP [cytoplasm] + YBR161W_mature [Golgi] => 4 H+ [cytoplasm] + 4 phosphate [cytoplasm] + 4 GDP [cytoplasm] + YBR161W_folding [vacuolar membrane] | several | - | - | -
YBR176W_importing_m: Importing YBR176W into m | YBR176W_peptide [cytoplasm] => YBR176W_peptide [mitochondrion] | several | - | - | -
YBR176W_subunit_export_m: export YBR176W subunit from m | YBR176W_subunit [mitochondrion] => YBR176W_subunit [cytoplasm] | several | - | - | -
YBR180W_importing_p: Importing YBR180W into p | YBR180W_peptide [cytoplasm] => YBR180W_peptide [peroxisome] | several | - | - | -
YBR180W_subunit_export_p: export YBR180W subunit from p | YBR180W_subunit [peroxisome] => YBR180W_subunit [cytoplasm] | several | - | - | -
YBR183W_Post_translation_PSTA_sec_BIP_NEFS_complex | 8 H2O [cytoplasm] + 8 ATP [cytoplasm] + YBR183W_translocate_3 [cytoplasm] => 8 H+ [cytoplasm] + 8 phosphate [cytoplasm] + 8 ADP [cytoplasm] + YBR183W [endoplasmic reticulum] | several | - | - | -
YBR183W_ERADM_sec_Sbh1p_Sss1p_Ssh1p_Cdc48p_Ubx2p_Ufd1p_Npl4p_complex | 8 Ubiquitin_for_Transfer [cytoplasm] + YBR183W_misf_G5 [endoplasmic reticulum] => 8 Ubiquitin [cytoplasm] + YBR183W_misf_G6 [cytoplasm] | several | - | - | -
YBR183W_COPII_ERGL_sec_Sec13p_Sec31p_Sec16p_Sed4p_Sec5p_Sec17p_complex: YBR183W_COPII_common_ERGLA_Sec12p_Sar1p_Sec23p_Sec24p_Erv29p COPII formation | YBR183W_COP_coated [endoplasmic reticulum] => YBR183W_COP_coated [cytoplasm] | several | - | - | -
YBR183W_COPII_ERGL_sec_Ypt1p_Uso1p_bug1p_Bet3p_Bet5p_Trs20p_Trs23p_Trs31p_Trs33p_complex: YBR183W_COPII_common_ERGLA_Ypt1p_Uso1p_bug1p_Bet3p_Bet5p_Trs20p_Trs23p_Trs31p_Trs33p COPII fusion | H2O [cytoplasm] + GTP [cytoplasm] + YBR183W_COP_coated [cytoplasm] => H+ [cytoplasm] + phosphate [cytoplasm] + GDP [cytoplasm] + YBR183W [Golgi] | several | - | - | -
YBR183W_GLER_COPI_formation_sec_Arf1p_Gea1p_Gea2p_Rer1p_Erd2p_Cop1p_Sec26p_Sec27p_Sec21p_Ret2p_Sec28p_Ret3p_complex: YBR183W mature GLER COPI formation Arf1p Gea1p Gea2p Rer1p Erd2p Cop1p Sec26p Sec27p Sec21p Ret2p Sec28p Ret3p | 2 H2O [cytoplasm] + 2 GTP [cytoplasm] + YBR183W_mature [Golgi] => 2 H+ [cytoplasm] + 2 phosphate [cytoplasm] + 2 GDP [cytoplasm] + YBR183W_mature_COPI_G1 [cytoplasm] | several | - | - | -
YBR183W_GLER_COPI_uncoating_and_fission_sec_Rer1p_Ret2p_Cop1p_Sec27p_Sec21p_Bet1p_complex: YBR183W mature GLER COPI uncoating and fission Rer1p Ret2p Cop1p Sec27p Sec21p Bet1p | YBR183W_mature_COPI_G1 [cytoplasm] => YBR183W_mature [endoplasmic reticulum] | several | - | - | -
YBR183W_GLER3_Final_demand: YBR183W_mature_GLER3_final demand | YBR183W_mature [endoplasmic reticulum] => YBR183W_folding [endoplasmic reticulum membrane] | several | - | - | -
r_0919_complex_formation | YBR183W_folding [endoplasmic reticulum membrane] => r_0919_complex [cytoplasm] | several | - | - | -
YBR192W_importing_m: Importing YBR192W into m | YBR192W_peptide [cytoplasm] => YBR192W_peptide [mitochondrion] | several | - | - | -
YBR192W_subunit_export_m: export YBR192W subunit from m | YBR192W_subunit [mitochondrion] => YBR192W_subunit [cytoplasm] | several | - | - | -
YBR199W_co_translation_TC_sec_SPC_complex: YBR199W Signal peptidase | H2O [cytoplasm] + YBR199W_translocate_3 [cytoplasm] => YBR199W [endoplasmic reticulum] + YBR199W_sp [endoplasmic reticulum] | several | - | - | -
YBR199W_export_sp_to_c: YBR199W_export sp to cytosol | YBR199W_sp [endoplasmic reticulum] => YBR199W_sp [cytoplasm] | several | - | - | -
YBR199W_ERADL_sec_Sbh1p_Sss1p_Ssh1p_Cdc48p_Ubx2p_Ufd1p_Npl4p_complex: YBR199W_Survaliancecplx formation of misfoled protein_Yos9p_Hrd1p_Hrd3p | 8 Ubiquitin_for_Transfer [cytoplasm] + YBR199W_misf_G5 [endoplasmic reticulum] => 8 Ubiquitin [cytoplasm] + YBR199W_misf_G6 [cytoplasm] | several | - | - | -
YBR199W_COPII_ERGL_sec_Sec13p_Sec31p_Sec16p_Sed4p_Sec5p_Sec17p_complex: YBR199W_COPII_common_ERGLA_Sec12p_Sar1p_Sec23p_Sec24p_Erv29p COPII formation | YBR199W_COP_coated [endoplasmic reticulum] => YBR199W_COP_coated [cytoplasm] | several | - | - | -
YBR199W_COPII_ERGL_sec_Ypt1p_Uso1p_bug1p_Bet3p_Bet5p_Trs20p_Trs23p_Trs31p_Trs33p_complex: YBR199W_COPII_common_ERGLA_Ypt1p_Uso1p_bug1p_Bet3p_Bet5p_Trs20p_Trs23p_Trs31p_Trs33p COPII fusion | H2O [cytoplasm] + GTP [cytoplasm] + YBR199W_COP_coated [cytoplasm] => H+ [cytoplasm] + phosphate [cytoplasm] + GDP [cytoplasm] + YBR199W [Golgi] | several | - | - | -
YBR199W_CPYI_sec_Gga1p_Gga2p_Arf1p_Apl4p_Apl2p_Apm1p_Aps1p_Chc1p_Clc1p_Pep12p_Vps45p_Vps5p_Swa2p_complex: YBR199W mature CPYI Gga1p Gga2p Arf1p Apl4p Apl2p Apm1p Aps1p Chc1p Clc1p Pep12p Vps45p Vps5p Swa2p | 4 H2O [cytoplasm] + 4 GTP [cytoplasm] + YBR199W_mature [Golgi] => 4 H+ [cytoplasm] + 4 phosphate [cytoplasm] + 4 GDP [cytoplasm] + YBR199W_mature_CPY_G1 [vacuole] | several | - | - | -
YBR199W_CPYII_sec_Vps4p_Vps27p_Apl6p_Aps3p_Apm3p_Apl5p_Vam3p_complex: YBR199W mature CPYII Vps4p Vps27p Apl6p Aps3p Apm3p Apl5p Vam3p | H2O [cytoplasm] + ATP [cytoplasm] + YBR199W_mature_CPY_G1 [vacuole] => H+ [cytoplasm] + phosphate [cytoplasm] + ADP [cytoplasm] + YBR199W_folding [vacuole] | several | - | - | -
r_0192_1_complex_formation | YBR199W_folding [vacuole] => r_0192_1_complex [cytoplasm] | several | - | - | -
YBR204C_importing_lp: Importing YBR204C into lp | YBR204C_peptide [cytoplasm] => YBR204C_peptide [lipid particle] | several | - | - | -
YBR204C_subunit_export_lp: export YBR204C subunit from lp | YBR204C_subunit [lipid particle] => YBR204C_subunit [cytoplasm] | several | - | - | -
YBR221C_importing_m: Importing YBR221C into m | YBR221C_peptide [cytoplasm] => YBR221C_peptide [mitochondrion] | several | - | - | -
YBR221C_subunit_export_m: export YBR221C subunit from m | YBR221C_subunit [mitochondrion] => YBR221C_subunit [cytoplasm] | several | - | - | -
YBR229C_co_translation_TC_sec_SPC_complex: YBR229C Signal peptidase | H2O [cytoplasm] + YBR229C_translocate_3 [cytoplasm] => YBR229C [endoplasmic reticulum] + YBR229C_sp [endoplasmic reticulum] | several | - | - | -
YBR229C_export_sp_to_c: YBR229C_export sp to cytosol | YBR229C_sp [endoplasmic reticulum] => YBR229C_sp [cytoplasm] | several | - | - | -
YBR229C_ERADL_sec_Sbh1p_Sss1p_Ssh1p_Cdc48p_Ubx2p_Ufd1p_Npl4p_complex: YBR229C_M9_Survaliancecplx formation of misfoled protein_Yos9p_Hrd1p_Hrd3p | 8 Ubiquitin_for_Transfer [cytoplasm] + YBR229C_M9_misf_G5 [endoplasmic reticulum] => 8 Ubiquitin [cytoplasm] + YBR229C_M9_misf_G6 [cytoplasm] | several | - | - | -
YBR229C_ERAD7A_sec_Dsk2p_Rad23p_Png1p_Uba1p_complex: YBR229C M9 ERAD sec Dsk2p Rad23p Png1p Uba1p complex | YBR229C_M9_misf_G6 [cytoplasm] => 22 N-acetyl-alpha-D-glucosamine 1-phosphate [cytoplasm] + 77 D-mannose [endoplasmic reticulum] + YBR229C_misfolding [cytoplasm] | several | - | - | -